Organism: Homo sapiens
Category: Metabolite Pathway / Metabolic

Summary
A triglyceride (TG, triacylglycerol, TAG, or triacylglyceride) is an ester derived from glycerol and three fatty acids. Triglycerides are the main constituents of body fat in humans and other animals, as well as vegetable fat. They are also present in the blood to enable the bidirectional transference of adipose fat and blood glucose from the liver, and are a major component of human skin oils. (Wikipedia) De novo biosynthesis of triglycerides is also known as the phosphatidic acid pathway, and it is mainly associated with the liver and adipose tissue. All membrane-localized enzymes are coloured dark green in the image. First, dihydroxyacetone phosphate (or glycerone phosphate) from glycolysis is used by the cytosolic enzyme glycerol-3-phosphate dehydrogenase [NAD(+)] to synthesize sn-glycerol 3-phosphate. Second, the mitochondrial outer membrane enzyme glycerol-3-phosphate acyltransferase esterifies an acyl-group to the sn-1 position of sn-glycerol 3-phosphate to form 1-acyl-sn-glycerol 3-phosphate (lysophosphatidic acid or LPA). The next three steps are localized to the endoplasmic reticulum membrane. The enzyme 1-acyl-sn-glycerol-3-phosphate acyltransferase converts LPA into phosphatidic acid (1,2-diacyl-sn-glycerol 3-phosphate) by esterifying an acyl-group to the sn-2 position of the glycerol backbone. Next, magnesium-dependent phosphatidate phosphatase catalyzes the conversion of phosphatidic acid into diacylglycerol. Last, the enzyme diacylglycerol O-acyltransferase synthesizes triacylglycerol from diacylglycerol and a fatty acyl-CoA.

Reactions and transport
1. NADH + Dihydroxyacetone phosphate + Hydrogen Ion => NAD + Glycerol 3-phosphate; catalysed by Glycerol-3-phosphate dehydrogenase [NAD(+)], cytoplasmic (GPD1)
2. Meadoyl-CoA + Glycerol 3-phosphate => Coenzyme A + LPA(20:3(5Z,8Z,11Z)/0:0); catalysed by Glycerol-3-phosphate acyltransferase 1, mitochondrial (GPAM)
3. Osbondoyl-CoA + LPA(20:3(5Z,8Z,11Z)/0:0) => Coenzyme A + PA(20:3(5Z,8Z,11Z)/22:5(4Z,7Z,10Z,13Z,16Z)); catalysed by 1-acyl-sn-glycerol-3-phosphate acyltransferase alpha (AGPAT1)
4. Water + PA(20:3(5Z,8Z,11Z)/22:5(4Z,7Z,10Z,13Z,16Z)) => DG(20:3(5Z,8Z,11Z)/22:5(4Z,7Z,10Z,13Z,16Z)/0:0) + Phosphate; catalysed by Phosphatidate phosphatase LPIN1 (LPIN1)
5. Meadoyl-CoA + DG(20:3(5Z,8Z,11Z)/22:5(4Z,7Z,10Z,13Z,16Z)/0:0) => Coenzyme A + TG(20:3(5Z,8Z,11Z)/22:5(4Z,7Z,10Z,13Z,16Z)/20:3(5Z,8Z,11Z)); catalysed by Diacylglycerol O-acyltransferase 1 (DGAT1)

Linked pathways
Glycolysis via Dihydroxyacetone phosphate

Proteins
Glycerol-3-phosphate acyltransferase 1, mitochondrial (GPAM, Q9HCL2); Glycerol-3-phosphate dehydrogenase [NAD(+)], cytoplasmic (GPD1, P21695); 1-acyl-sn-glycerol-3-phosphate acyltransferase alpha (AGPAT1, Q99943); Diacylglycerol O-acyltransferase 1 (DGAT1, O75907); Phosphatidate phosphatase LPIN1 (LPIN1, Q14693)

Metabolites
Coenzyme A; DG(20:3(5Z,8Z,11Z)/22:5(4Z,7Z,10Z,13Z,16Z)/0:0); Dihydroxyacetone phosphate; Glycerol 3-phosphate; Hydrogen Ion; LPA(20:3(5Z,8Z,11Z)/0:0); Meadoyl-CoA; NAD; NADH; Osbondoyl-CoA; PA(20:3(5Z,8Z,11Z)/22:5(4Z,7Z,10Z,13Z,16Z)); Phosphate; TG(20:3(5Z,8Z,11Z)/22:5(4Z,7Z,10Z,13Z,16Z)/20:3(5Z,8Z,11Z)); Water

References
PMID 18238778, PMID 21873652, PMID 16214399, PMID 8944226, PMID 24549054, PMID 7772607, PMID 14702039, PMID 17974005

Pathway: De Novo Triacylglycerol Biosynthesis TG(20:3(5Z,8Z,11Z)/22:5(4Z,7Z,10Z,13Z,16Z)/20:3(5Z,8Z,11Z)) (SMP0023294, PW024169)